A KEGG organism pathway
Organism: Treponema pallidum subsp. pertenue Gauthier (Prokaryotes > Bacteria > Spirochaetota > Treponema)
Projected from a reference pathway through KEGG orthologs, so not all of it need apply to this organism.

Reaction sequence 1 (genes listed for only part of it)
1. Tetrahydrofolate <=> 5,10-Methylenetetrahydrofolate. 5,10-Methylenetetrahydrofolate + Glycine + H2O <=> Tetrahydrofolate + L-Serine (R00945, EC 2.1.2.1). Catalysed by glycine hydroxymethyltransferase: glyA (TPEGAU_0329).
2. 5,10-Methylenetetrahydrofolate <=> 5,10-Methenyltetrahydrofolate. 5,10-Methylenetetrahydrofolate + NADP+ <=> 5,10-Methenyltetrahydrofolate + NADPH (R01220, EC 1.5.1.5). Catalysed by methylenetetrahydrofolate dehydrogenase (NADP+) / methenyltetrahydrofolate cyclohydrolase: folD (TPEGAU_0732).
3. 5,10-Methenyltetrahydrofolate <=> 10-Formyltetrahydrofolate. 5,10-Methenyltetrahydrofolate + H2O <=> 10-Formyltetrahydrofolate + H+ (R01655, EC 3.5.4.9). Catalysed by methylenetetrahydrofolate dehydrogenase (NADP+) / methenyltetrahydrofolate cyclohydrolase: folD.
4. 10-Formyltetrahydrofolate <=> Tetrahydrofolate. Reaction R00943. No gene is listed for this step.

Further reactions
* 5,10-Methylenetetrahydrofolate <=> Tetrahydrofolate. 5,10-Methylenetetrahydrofolate + dUMP + NADPH + H+ <=> Tetrahydrofolate + dTMP + NADP+ (R06613, EC 2.1.1.148). Catalysed by thymidylate synthase (FAD): thyX (TPEGAU_1007).
* Folinic acid => 5,10-Methenyltetrahydrofolate. ATP + Folinic acid + H+ <=> ADP + Orthophosphate + 5,10-Methenyltetrahydrofolate (R02301, EC 6.3.3.2). Catalysed by 5-formyltetrahydrofolate cyclo-ligase: TPEGAU_0694.
* 10-Formyltetrahydrofolate => Tetrahydrofolate. L-Methionyl-tRNA + 10-Formyltetrahydrofolate <=> Tetrahydrofolate + N-Formylmethionyl-tRNA (R03940, EC 2.1.2.9). Catalysed by methionyl-tRNA formyltransferase: fmt (TPEGAU_0756).

The pathway described above: One carbon pool by folate - Treponema pallidum subsp. pertenue Gauthier
KEGG pathway tpg00670
Class: Metabolism > Metabolism of cofactors and vitamins
